A KEGG organism pathway
Organism: Acinetobacter lanii (Prokaryotes > Bacteria > other Gammaproteobacteria > Acinetobacter)
Genes are placed on KEGG's reference pathway by orthology. The organism may not use every step.

Reaction sequence 1
1. Acetyl-CoA + Oxaloacetate <=> Citrate. Citrate + CoA <=> Acetyl-CoA + H2O + Oxaloacetate (R00351, EC 2.3.3.1, 2.3.3.5). Catalysed by citrate synthase: gltA (G8D99_11060); 2-methylcitrate synthase: prpC (G8D99_07030).
2. Citrate => Isocitrate. Citrate <=> cis-Aconitate + H2O (R01325, EC 4.2.1.3). Catalysed by aconitate hydratase 2 / 2-methylisocitrate dehydratase: G8D99_05860. Then: Isocitrate <=> cis-Aconitate + H2O (R01900, EC 4.2.1.3). Catalysed by aconitate hydratase 2 / 2-methylisocitrate dehydratase: G8D99_05860. Alternatively: Citrate <=> Isocitrate (R01324, EC 4.2.1.3). Catalysed by aconitate hydratase 2 / 2-methylisocitrate dehydratase: G8D99_05860.
3. Isocitrate => 2-Oxoglutarate. Isocitrate + NADP+ <=> Oxalosuccinate + NADPH + H+ (R01899, EC 1.1.1.42). Catalysed by isocitrate dehydrogenase: G8D99_05140, icd (G8D99_10365). Then: Oxalosuccinate <=> 2-Oxoglutarate + CO2 (R00268, EC 1.1.1.42). Catalysed by isocitrate dehydrogenase: G8D99_05140, icd. Alternatively: Isocitrate + NADP+ <=> 2-Oxoglutarate + CO2 + NADPH + H+ (R00267, EC 1.1.1.42). Catalysed by isocitrate dehydrogenase: G8D99_05140, icd.
4. 2-Oxoglutarate + Enzyme N6-(lipoyl)lysine => [Dihydrolipoyllysine-residue succinyltransferase] S-succinyldihydrolipoyllysine. 2-Oxoglutarate + Thiamin diphosphate <=> 3-Carboxy-1-hydroxypropyl-ThPP + CO2 (R00621, EC 1.2.4.2). Catalysed by 2-oxoglutarate dehydrogenase E1 component: G8D99_11035. Then: 3-Carboxy-1-hydroxypropyl-ThPP + Enzyme N6-(lipoyl)lysine <=> [Dihydrolipoyllysine-residue succinyltransferase] S-succinyldihydrolipoyllysine + Thiamin diphosphate (R03316, EC 1.2.4.2). Catalysed by 2-oxoglutarate dehydrogenase E1 component: G8D99_11035. Alternatively: 2-Oxoglutarate + Enzyme N6-(lipoyl)lysine <=> [Dihydrolipoyllysine-residue succinyltransferase] S-succinyldihydrolipoyllysine + CO2 (R01700, EC 1.2.4.2). Catalysed by 2-oxoglutarate dehydrogenase E1 component: G8D99_11035.
5. [Dihydrolipoyllysine-residue succinyltransferase] S-succinyldihydrolipoyllysine => Succinyl-CoA + Enzyme N6-(dihydrolipoyl)lysine. Succinyl-CoA + Enzyme N6-(dihydrolipoyl)lysine <=> CoA + [Dihydrolipoyllysine-residue succinyltransferase] S-succinyldihydrolipoyllysine (R02570, EC 2.3.1.61). Catalysed by 2-oxoglutarate dehydrogenase E2 component (dihydrolipoamide succinyltransferase): odhB (G8D99_11030).
6. Enzyme N6-(dihydrolipoyl)lysine => Enzyme N6-(lipoyl)lysine. Enzyme N6-(dihydrolipoyl)lysine + NAD+ <=> Enzyme N6-(lipoyl)lysine + NADH + H+ (R07618, EC 1.8.1.4). Catalysed by dihydrolipoyl dehydrogenase: G8D99_02230, lpdA (G8D99_11025).
7. Succinyl-CoA <=> Succinate. ATP + Succinate + CoA <=> ADP + Orthophosphate + Succinyl-CoA (R00405, EC 6.2.1.5). Catalysed by succinyl-CoA synthetase alpha subunit: sucD (G8D99_11015); succinyl-CoA synthetase beta subunit: sucC (G8D99_11020). Alternatively: Succinyl-CoA + Acetate <=> Acetyl-CoA + Succinate (R10343, EC 2.8.3.18). Catalysed by succinyl-CoA:acetate CoA-transferase: G8D99_01185, G8D99_08655.
8. Succinate <=> Fumarate. Quinone + Succinate <=> Hydroquinone + Fumarate (R02164, EC 1.3.5.1). Catalysed by succinate dehydrogenase flavoprotein subunit: G8D99_11045; succinate dehydrogenase iron-sulfur subunit: G8D99_11040; succinate dehydrogenase cytochrome b subunit: sdhC (G8D99_11055); succinate dehydrogenase membrane anchor subunit: sdhD (G8D99_11050).
9. Fumarate <=> (S)-Malate. (S)-Malate <=> Fumarate + H2O (R01082, EC 4.2.1.2). Catalysed by fumarate hydratase, class I: G8D99_12915; fumarate hydratase, class II: fumC (G8D99_07595).
10. (S)-Malate <=> Oxaloacetate. (S)-Malate + NAD+ <=> Oxaloacetate + NADH + H+ (R00342, EC 1.1.1.37). Catalysed by malate dehydrogenase: G8D99_02165.

Reaction sequence 2
1. Oxaloacetate + Propanoyl-CoA <=> 2-Methylcitrate. 2-Methylcitrate + CoA <=> Propanoyl-CoA + Oxaloacetate + H2O (R00931, EC 2.3.3.5). Catalysed by 2-methylcitrate synthase: prpC.
2. 2-Methylcitrate => 2-Methyl-trans-aconitate. 2-Methylcitrate <=> 2-Methyl-trans-aconitate + H2O (R11263, EC 4.2.1.117). Catalysed by 2-methylcitrate dehydratase (2-methyl-trans-aconitate forming): acnD (G8D99_02915).
3. 2-Methyl-trans-aconitate <=> (Z)-But-2-ene-1,2,3-tricarboxylate (R11264, EC 5.3.3.-). Catalysed by 2-methylaconitate isomerase: prpF (G8D99_03925).
4. (Z)-But-2-ene-1,2,3-tricarboxylate <=> (2S,3R)-3-Hydroxybutane-1,2,3-tricarboxylate. (2S,3R)-3-Hydroxybutane-1,2,3-tricarboxylate <=> (Z)-But-2-ene-1,2,3-tricarboxylate + H2O (R04425, EC 4.2.1.99). Catalysed by aconitate hydratase 2 / 2-methylisocitrate dehydratase: G8D99_05860.
5. (2S,3R)-3-Hydroxybutane-1,2,3-tricarboxylate <=> Succinate. (2S,3R)-3-Hydroxybutane-1,2,3-tricarboxylate <=> Pyruvate + Succinate (R00409, EC 4.1.3.30). Catalysed by isocitrate/methylisocitrate lyase: G8D99_04015; methylisocitrate lyase: prpB (G8D99_07025).
6. Succinate <=> Fumarate. Reaction R02164 (G8D99_11045, G8D99_11040, sdhC, sdhD), as in step 8 of reaction sequence 1.
7. Fumarate <=> (S)-Malate. Reaction R01082 (G8D99_12915, fumC), as in step 9 of reaction sequence 1.
8. (S)-Malate <=> Oxaloacetate. Reaction R00342 (G8D99_02165), as in step 10 of reaction sequence 1.

Reaction sequence 3
1. D-Fructose 6-phosphate + D-Glyceraldehyde 3-phosphate <=> D-Erythrose 4-phosphate + D-Xylulose 5-phosphate (R01067, EC 2.2.1.1). Catalysed by transketolase: tkt (G8D99_06640).
2. D-Erythrose 4-phosphate + D-Fructose 6-phosphate <=> Sedoheptulose 7-phosphate + D-Glyceraldehyde 3-phosphate. Sedoheptulose 7-phosphate + D-Glyceraldehyde 3-phosphate <=> D-Erythrose 4-phosphate + D-Fructose 6-phosphate (R08575, EC 2.2.1.2). Catalysed by transaldolase: tal (G8D99_09315).
3. Sedoheptulose 7-phosphate + D-Glyceraldehyde 3-phosphate <=> D-Ribose 5-phosphate + D-Xylulose 5-phosphate (R01641, EC 2.2.1.1). Catalysed by transketolase: tkt.
4. D-Xylulose 5-phosphate <=> D-Ribulose 5-phosphate. D-Ribulose 5-phosphate <=> D-Xylulose 5-phosphate (R01529, EC 5.1.3.1). Catalysed by ribulose-phosphate 3-epimerase: rpe (G8D99_12015).
5. D-Ribulose 5-phosphate <=> D-Ribose 5-phosphate. D-Ribose 5-phosphate <=> D-Ribulose 5-phosphate (R01056, EC 5.3.1.6). Catalysed by ribose 5-phosphate isomerase A: rpiA (G8D99_06960).

Reaction sequence 4
1. Acetyl-CoA + Oxaloacetate <=> Citrate. Reaction R00351 (gltA, prpC), as in step 1 of reaction sequence 1.
2. Citrate => cis-Aconitate. Reaction R01325 (G8D99_05860), as in step 2 of reaction sequence 1.
3. cis-Aconitate => Isocitrate. Reaction R01900 (G8D99_05860), as in step 2 of reaction sequence 1.
4. Isocitrate => Glyoxylate. Isocitrate <=> Succinate + Glyoxylate (R00479, EC 4.1.3.1). Catalysed by isocitrate/methylisocitrate lyase: G8D99_04015.
5. Acetyl-CoA + Glyoxylate <=> (S)-Malate. (S)-Malate + CoA <=> Acetyl-CoA + H2O + Glyoxylate (R00472, EC 2.3.3.9). Catalysed by malate synthase: G8D99_09380.
6. (S)-Malate <=> Oxaloacetate. Reaction R00342 (G8D99_02165), as in step 10 of reaction sequence 1.

Reaction sequence 5
1. 3-Phospho-D-glycerate => 3-Phosphonooxypyruvate. 3-Phospho-D-glycerate + NAD+ <=> 3-Phosphonooxypyruvate + NADH + H+ (R01513, EC 1.1.1.95). Catalysed by D-3-phosphoglycerate dehydrogenase / 2-oxoglutarate reductase: serA (G8D99_13610).
2. 3-Phosphonooxypyruvate => O-Phospho-L-serine. O-Phospho-L-serine + 2-Oxoglutarate <=> 3-Phosphonooxypyruvate + L-Glutamate (R04173, EC 2.6.1.52). Catalysed by phosphoserine aminotransferase: serC (G8D99_04580).
3. O-Phospho-L-serine => L-Serine. O-Phospho-L-serine + H2O <=> L-Serine + Orthophosphate (R00582, EC 3.1.3.3). Catalysed by phosphoserine phosphatase: serB (G8D99_00450); phosphoserine / homoserine phosphotransferase: thrH (G8D99_03895).

Reaction sequence 6
1. L-Serine => O-Acetyl-L-serine. L-Serine + Acetyl-CoA <=> O-Acetyl-L-serine + CoA (R00586, EC 2.3.1.30). Catalysed by serine O-acetyltransferase: G8D99_04855, G8D99_05285, cysE (G8D99_09450).
2. O-Acetyl-L-serine + Hydrogen sulfide => L-Cysteine. O-Acetyl-L-serine + Hydrogen sulfide <=> L-Cysteine + Acetate (R00897, EC 2.5.1.47). Catalysed by cysteine synthase: cysK (G8D99_08675).

Reaction sequence 7
1. Acetyl-CoA <=> Acetyl phosphate. Acetyl-CoA + Orthophosphate <=> CoA + Acetyl phosphate (R00230, EC 2.3.1.8). Catalysed by phosphate acetyltransferase: pta (G8D99_12910).
2. Acetyl phosphate <=> Acetate. ATP + Acetate <=> ADP + Acetyl phosphate (R00315, EC 2.7.2.1). Catalysed by acetate kinase: G8D99_12905.

Reaction sequence 8 (genes listed for only part of it)
1. CO2 + D-Ribulose 1,5-bisphosphate => 3-Phospho-D-glycerate. Reaction R00024. No gene is listed for this step.
2. 3-Phospho-D-glycerate <=> 3-Phospho-D-glyceroyl phosphate. ATP + 3-Phospho-D-glycerate <=> ADP + 3-Phospho-D-glyceroyl phosphate (R01512, EC 2.7.2.3). Catalysed by phosphoglycerate kinase: G8D99_09155.
3. 3-Phospho-D-glyceroyl phosphate <=> D-Glyceraldehyde 3-phosphate. D-Glyceraldehyde 3-phosphate + Orthophosphate + NAD+ <=> 3-Phospho-D-glyceroyl phosphate + NADH + H+ (R01061, EC 1.2.1.12). Catalysed by glyceraldehyde 3-phosphate dehydrogenase (phosphorylating): G8D99_05210, G8D99_09920.
4. D-Glyceraldehyde 3-phosphate <=> Glycerone phosphate (R01015, EC 5.3.1.1). Catalysed by triosephosphate isomerase (TIM): G8D99_13925.
5. D-Glyceraldehyde 3-phosphate + Glycerone phosphate <=> D-Fructose 1,6-bisphosphate. D-Fructose 1,6-bisphosphate <=> Glycerone phosphate + D-Glyceraldehyde 3-phosphate (R01068, EC 4.1.2.13). Catalysed by fructose-bisphosphate aldolase, class II: G8D99_09145.
6. D-Fructose 1,6-bisphosphate => D-Fructose 6-phosphate. D-Fructose 1,6-bisphosphate + H2O <=> D-Fructose 6-phosphate + Orthophosphate (R00762, EC 3.1.3.11). Catalysed by fructose-1,6-bisphosphatase I: G8D99_04910.
7. D-Fructose 6-phosphate + D-Glyceraldehyde 3-phosphate <=> D-Erythrose 4-phosphate + D-Xylulose 5-phosphate. Reaction R01067 (tkt), as in step 1 of reaction sequence 3.
8. D-Erythrose 4-phosphate + Glycerone phosphate => Sedoheptulose 1,7-bisphosphate. Sedoheptulose 1,7-bisphosphate <=> Glycerone phosphate + D-Erythrose 4-phosphate (R01829, EC 4.1.2.13). Catalysed by fructose-bisphosphate aldolase, class II: G8D99_09145.
9. From the product of step 7: D-Erythrose 4-phosphate + D-Fructose 6-phosphate <=> Sedoheptulose 7-phosphate + D-Glyceraldehyde 3-phosphate. Reaction R08575 (tal), as in step 2 of reaction sequence 3.
10. From the product of step 8: Sedoheptulose 1,7-bisphosphate => Sedoheptulose 7-phosphate. Reaction R01845. No gene is listed for this step.
11. Sedoheptulose 7-phosphate + D-Glyceraldehyde 3-phosphate <=> D-Ribose 5-phosphate + D-Xylulose 5-phosphate. Reaction R01641 (tkt), as in step 3 of reaction sequence 3.
12. D-Ribose 5-phosphate <=> D-Ribulose 5-phosphate. Reaction R01056 (rpiA), as in step 5 of reaction sequence 3.
13. From the product of step 11: D-Xylulose 5-phosphate <=> D-Ribulose 5-phosphate. Reaction R01529 (rpe), as in step 4 of reaction sequence 3.
14. D-Ribulose 5-phosphate => D-Ribulose 1,5-bisphosphate. Reaction R01523. No gene is listed for this step.

Reaction sequence 9 (genes listed for only part of it)
1. beta-D-Glucose 6-phosphate => D-Glucono-1,5-lactone 6-phosphate. Reaction R02736 or R10907. No gene is listed for this step.
2. D-Glucono-1,5-lactone 6-phosphate => 6-Phospho-D-gluconate. D-Glucono-1,5-lactone 6-phosphate + H2O <=> 6-Phospho-D-gluconate (R02035, EC 3.1.1.31). Catalysed by 6-phosphogluconolactonase: G8D99_08345.
3. 6-Phospho-D-gluconate => D-Ribulose 5-phosphate. Reaction R01528 or R10221. No gene is listed for this step.
4. D-Ribulose 5-phosphate <=> D-Xylulose 5-phosphate. Reaction R01529 (rpe), as in step 4 of reaction sequence 3.
5. From the product of step 3: D-Ribulose 5-phosphate <=> D-Ribose 5-phosphate. Reaction R01056 (rpiA), as in step 5 of reaction sequence 3.
6. D-Ribose 5-phosphate + D-Xylulose 5-phosphate <=> Sedoheptulose 7-phosphate + D-Glyceraldehyde 3-phosphate. Reaction R01641 (tkt), as in step 3 of reaction sequence 3.
7. Sedoheptulose 7-phosphate + D-Glyceraldehyde 3-phosphate <=> D-Erythrose 4-phosphate + D-Fructose 6-phosphate. Reaction R08575 (tal), as in step 2 of reaction sequence 3.
8. D-Erythrose 4-phosphate + D-Xylulose 5-phosphate <=> D-Fructose 6-phosphate + D-Glyceraldehyde 3-phosphate. Reaction R01067 (tkt), as in step 1 of reaction sequence 3.
9. D-Fructose 6-phosphate <=> alpha-D-Glucose 6-phosphate. alpha-D-Glucose 6-phosphate <=> D-Fructose 6-phosphate (R13199, EC 5.3.1.9). Catalysed by glucose-6-phosphate isomerase: pgi (G8D99_14985).
10. alpha-D-Glucose 6-phosphate <=> beta-D-Glucose 6-phosphate (R02739, EC 5.3.1.9). Catalysed by glucose-6-phosphate isomerase: pgi.

Reaction sequence 10 (genes listed for only part of it)
1. alpha-D-Glucose => alpha-D-Glucose 6-phosphate. Reaction R01786 or R02189 or R09085. No gene is listed for this step.
2. alpha-D-Glucose 6-phosphate <=> D-Fructose 6-phosphate. Reaction R13199 (pgi), as in step 9 of reaction sequence 9.
3. D-Fructose 6-phosphate => D-Fructose 1,6-bisphosphate. Reaction R00756 or R05805. No gene is listed for this step.
4. D-Fructose 1,6-bisphosphate <=> Glycerone phosphate + D-Glyceraldehyde 3-phosphate. Reaction R01068 (G8D99_09145), as in step 5 of reaction sequence 8.
5. Glycerone phosphate <=> D-Glyceraldehyde 3-phosphate. Reaction R01015 (G8D99_13925), as in step 4 of reaction sequence 8.
6. D-Glyceraldehyde 3-phosphate <=> 3-Phospho-D-glyceroyl phosphate. Reaction R01061 (G8D99_05210, G8D99_09920), as in step 3 of reaction sequence 8.
7. 3-Phospho-D-glyceroyl phosphate <=> 3-Phospho-D-glycerate. Reaction R01512 (G8D99_09155), as in step 2 of reaction sequence 8.
8. 3-Phospho-D-glycerate <=> 2-Phospho-D-glycerate. 2-Phospho-D-glycerate <=> 3-Phospho-D-glycerate (R01518, EC 5.4.2.12). Catalysed by 2,3-bisphosphoglycerate-independent phosphoglycerate mutase: G8D99_14425.
9. 2-Phospho-D-glycerate <=> Phosphoenolpyruvate. 2-Phospho-D-glycerate <=> Phosphoenolpyruvate + H2O (R00658, EC 4.2.1.11). Catalysed by enolase 1/2/3: eno (G8D99_06835).
10. Phosphoenolpyruvate => Pyruvate. Reaction R00200. No gene is listed for this step.

Reaction sequence 11 (genes listed for only part of it)
1. Glycine => L-Serine. 5,10-Methylenetetrahydrofolate + Glycine + H2O <=> Tetrahydrofolate + L-Serine (R00945, EC 2.1.2.1). Catalysed by glycine hydroxymethyltransferase: G8D99_04880.
2. L-Serine => Hydroxypyruvate. Reaction R00588. No gene is listed for this step.
3. Hydroxypyruvate => D-Glycerate. D-Glycerate + NAD+ <=> Hydroxypyruvate + NADH + H+ (R01388, EC 1.1.1.29). Catalysed by glycerate dehydrogenase: G8D99_08150, G8D99_13515.
4. D-Glycerate => 2-Phospho-D-glycerate. Reaction R08572. No gene is listed for this step.
5. 2-Phospho-D-glycerate <=> Phosphoenolpyruvate. Reaction R00658 (eno), as in step 9 of reaction sequence 10.
6. Phosphoenolpyruvate => Oxaloacetate. Orthophosphate + Oxaloacetate <=> H2O + Phosphoenolpyruvate + CO2 (R00345, EC 4.1.1.31). Catalysed by phosphoenolpyruvate carboxylase: ppc (G8D99_15245).
7. Oxaloacetate <=> (S)-Malate. Reaction R00342 (G8D99_02165), as in step 10 of reaction sequence 1.
8. (S)-Malate => L-Malyl-CoA. Reaction R01256. No gene is listed for this step.
9. L-Malyl-CoA <=> Glyoxylate. Reaction R00473. No gene is listed for this step.
10. Glyoxylate => Glycine. Reaction R00588. No gene is listed for this step.

Further reactions
- Acetyl-CoA => Malonyl-CoA. ATP + Acetyl-CoA + HCO3- <=> ADP + Orthophosphate + Malonyl-CoA (R00742, EC 6.4.1.2). Catalysed by acetyl-CoA carboxylase, biotin carboxylase subunit: accC (G8D99_07365); acetyl-CoA carboxylase carboxyl transferase subunit alpha: G8D99_12595; acetyl-CoA carboxylase carboxyl transferase subunit beta: G8D99_12275; acetyl-CoA carboxylase biotin carboxyl carrier protein: G8D99_07370.
- 3-Hydroxypropionyl-CoA => Propenoyl-CoA. 3-Hydroxypropionyl-CoA <=> Propenoyl-CoA + H2O (R03045, EC 4.2.1.17). Catalysed by 3-hydroxyacyl-CoA dehydrogenase / enoyl-CoA hydratase / 3-hydroxybutyryl-CoA epimerase: G8D99_12335; 3-hydroxyacyl-CoA dehydrogenase / enoyl-CoA hydratase / 3-hydroxybutyryl-CoA epimerase / enoyl-CoA isomerase: fadB (G8D99_14055).
- Crotonoyl-CoA <=> (S)-3-Hydroxybutanoyl-CoA. (S)-3-Hydroxybutanoyl-CoA <=> Crotonoyl-CoA + H2O (R03026, EC 4.2.1.17). Catalysed by 3-hydroxyacyl-CoA dehydrogenase / enoyl-CoA hydratase / 3-hydroxybutyryl-CoA epimerase: G8D99_12335; 3-hydroxyacyl-CoA dehydrogenase / enoyl-CoA hydratase / 3-hydroxybutyryl-CoA epimerase / enoyl-CoA isomerase: fadB.
- (S)-3-Hydroxybutanoyl-CoA <=> Acetoacetyl-CoA. (S)-3-Hydroxybutanoyl-CoA + NAD+ <=> Acetoacetyl-CoA + NADH + H+ (R01975, EC 1.1.1.35). Catalysed by 3-hydroxyacyl-CoA dehydrogenase / enoyl-CoA hydratase / 3-hydroxybutyryl-CoA epimerase: G8D99_12335; 3-hydroxyacyl-CoA dehydrogenase / enoyl-CoA hydratase / 3-hydroxybutyryl-CoA epimerase / enoyl-CoA isomerase: fadB.
- Acetoacetyl-CoA <=> Acetyl-CoA. 2 Acetyl-CoA <=> CoA + Acetoacetyl-CoA (R00238, EC 2.3.1.9). Catalysed by acetyl-CoA C-acetyltransferase: G8D99_02790, G8D99_08660, G8D99_09295, G8D99_12330.
- Pyruvate => Phosphoenolpyruvate. ATP + Pyruvate + H2O <=> AMP + Phosphoenolpyruvate + Orthophosphate (R00199, EC 2.7.9.2). Catalysed by pyruvate, water dikinase: ppsA (G8D99_05720).
- (R)-3-Hydroxybutanoyl-CoA <=> Crotonoyl-CoA. (R)-3-Hydroxybutanoyl-CoA <=> Crotonoyl-CoA + H2O (R03027, EC 4.2.1.55). Catalysed by 3-hydroxybutyryl-CoA dehydratase: G8D99_13300.
- Hydrogen peroxide => Oxygen. 2 Hydrogen peroxide <=> Oxygen + 2 H2O (R00009, EC 1.11.1.6). Catalysed by catalase: katE (G8D99_08590).
- Glycine => Ammonia. Glycine + Tetrahydrofolate + NAD+ <=> 5,10-Methylenetetrahydrofolate + Ammonia + CO2 + NADH + H+ (R01221, EC 1.4.1.27). Catalysed by dihydrolipoyl dehydrogenase: G8D99_02230, lpdA; glycine cleavage system H protein: gcvH (G8D99_07715).
- (S)-Malate <=> Pyruvate. (S)-Malate + NAD+ <=> Pyruvate + CO2 + NADH + H+ (R00214, EC 1.1.1.38). Catalysed by malate dehydrogenase (oxaloacetate-decarboxylating): G8D99_14825.
- Acetate => Acetyl-CoA. ATP + Acetate + CoA <=> AMP + Diphosphate + Acetyl-CoA (R00235, EC 6.2.1.1). Catalysed by acetyl-CoA synthetase: acs (G8D99_00890), G8D99_06555.
- 10-Formyltetrahydrofolate => 5,10-Methenyltetrahydrofolate. 5,10-Methenyltetrahydrofolate + H2O <=> 10-Formyltetrahydrofolate + H+ (R01655, EC 3.5.4.9). Catalysed by methylenetetrahydrofolate dehydrogenase (NADP+) / methenyltetrahydrofolate cyclohydrolase: folD (G8D99_04195).
- 5,10-Methenyltetrahydrofolate => 5,10-Methylenetetrahydrofolate. 5,10-Methylenetetrahydrofolate + NADP+ <=> 5,10-Methenyltetrahydrofolate + NADPH (R01220, EC 1.5.1.5). Catalysed by methylenetetrahydrofolate dehydrogenase (NADP+) / methenyltetrahydrofolate cyclohydrolase: folD.
- 5,10-Methylenetetrahydrofolate => 5-Methyltetrahydrofolate. 5-Methyltetrahydrofolate + NAD+ <=> 5,10-Methylenetetrahydrofolate + NADH + H+ (R07168, EC 1.5.1.54). Catalysed by methylenetetrahydrofolate reductase (NADH): metF (G8D99_04710), G8D99_10895.
- Propanoyl-CoA => Propenoyl-CoA. Electron-transferring flavoprotein + Propanoyl-CoA <=> Reduced electron-transferring flavoprotein + Propenoyl-CoA (R04432, EC 1.3.8.1). Catalysed by butyryl-CoA dehydrogenase: G8D99_06560.
- 3-Oxopropanoate => Acetyl-CoA. 3-Oxopropanoate + CoA + NAD+ <=> Acetyl-CoA + CO2 + NADH + H+ (R00705, EC 1.2.1.18, 1.2.1.27). Catalysed by malonate-semialdehyde dehydrogenase (acetylating) / methylmalonate-semialdehyde dehydrogenase: G8D99_06545.
- 3-Oxopropanoate => Acetyl-CoA. 3-Oxopropanoate + CoA + NADP+ <=> Acetyl-CoA + CO2 + NADPH + H+ (R00706, EC 1.2.1.18). Catalysed by malonate-semialdehyde dehydrogenase (acetylating) / methylmalonate-semialdehyde dehydrogenase: G8D99_06545.
- (S)-Malate <=> Pyruvate + CO2. (S)-Malate + NADP+ <=> Pyruvate + CO2 + NADPH + H+ (R00216, EC 1.1.1.40). Catalysed by malate dehydrogenase (oxaloacetate-decarboxylating)(NADP+): G8D99_04695.
- Dihydrolipoylprotein => Lipoylprotein. Dihydrolipoylprotein + NAD+ <=> Lipoylprotein + NADH + H+ (R03815, EC 1.8.1.4). Catalysed by dihydrolipoyl dehydrogenase: G8D99_02230, lpdA.
- D-Ribose 5-phosphate <=> 5-Phospho-alpha-D-ribose 1-diphosphate. ATP + D-Ribose 5-phosphate <=> AMP + 5-Phospho-alpha-D-ribose 1-diphosphate (R01049, EC 2.7.6.1). Catalysed by ribose-phosphate pyrophosphokinase: G8D99_11220.
- Pyruvate => Acetyl-CoA. Pyruvate + CoA + NAD+ <=> Acetyl-CoA + CO2 + NADH + H+ (R00209, EC 1.2.1.104). Catalysed by pyruvate dehydrogenase E1 component: aceE (G8D99_00805); dihydrolipoyl dehydrogenase: G8D99_02230, lpdA; pyruvate dehydrogenase E2 component (dihydrolipoyllysine-residue acetyltransferase): G8D99_00810.
- Butanoyl-CoA => Crotonoyl-CoA. Butanoyl-CoA + FAD <=> FADH2 + Crotonoyl-CoA (R01175, EC 1.3.8.1). Catalysed by butyryl-CoA dehydrogenase: G8D99_06560.
- (S)-3-Hydroxybutanoyl-CoA <=> Acetoacetyl-CoA. (S)-3-Hydroxybutanoyl-CoA + NADP+ <=> Acetoacetyl-CoA + NADPH + H+ (R01976, EC 1.1.1.157). Catalysed by 3-hydroxybutyryl-CoA dehydrogenase: G8D99_08190, G8D99_08515.
- 2-Oxoglutarate => Succinyl-CoA. 2-Oxoglutarate + CoA + NAD+ <=> Succinyl-CoA + CO2 + NADH + H+ (R08549, EC 1.2.1.105). Catalysed by 2-oxoglutarate dehydrogenase E1 component: G8D99_11035; dihydrolipoyl dehydrogenase: G8D99_02230, lpdA; 2-oxoglutarate dehydrogenase E2 component (dihydrolipoamide succinyltransferase): odhB.
- alpha-D-Glucose 6-phosphate <=> beta-D-Fructose 6-phosphate (R02740, EC 5.3.1.9). Catalysed by glucose-6-phosphate isomerase: pgi.
- L-Serine => Ammonia + Pyruvate. L-Serine <=> Pyruvate + Ammonia (R00220, EC 4.3.1.19). Catalysed by threonine dehydratase: ilvA (G8D99_06955).
- Formaldehyde => Formate. S-Formylglutathione + H2O <=> Formate + Glutathione (R00527, EC 3.1.2.12). Catalysed by S-formylglutathione hydrolase: fghA (G8D99_12035).
- Formaldehyde => Formate. S-(Hydroxymethyl)glutathione + NAD+ <=> S-Formylglutathione + NADH + H+ (R06983, EC 1.1.1.284). Catalysed by S-(hydroxymethyl)glutathione dehydrogenase / alcohol dehydrogenase: G8D99_07685.

Name of this pathway: Carbon metabolism - Acinetobacter lanii
KEGG pathway alj01200
Class: Pathway map

Carbon metabolism is the most basic aspect of life. This map presents an overall view of central carbon metabolism, where the number of carbons is shown for each compound denoted by a circle, excluding a cofactor (CoA, CoM, THF, or THMPT) that is replaced by an asterisk. The map contains carbon utilization pathways of glycolysis (map00010), pentose phosphate pathway (map00030), and citrate cycle (map00020), and six known carbon fixation pathways (map00710 and map00720) as well as some pathways of methane metabolism (map00680). The six carbon fixation pathways are: (1) reductive pentose phosphate cycle (Calvin cycle) in plants and cyanobacteria that perform oxygenic photosynthesis, (2) reductive citrate cycle in photosynthetic green sulfur bacteria and some chemolithoautotrophs, (3) 3-hydroxypropionate bi-cycle in photosynthetic green nonsulfur bacteria, two variants of 4-hydroxybutyrate pathways in Crenarchaeota called (4) hydroxypropionate-hydroxybutyrate cycle and (5) dicarboxylate-hydroxybutyrate cycle, and (6) reductive acetyl-CoA pathway in methanogenic bacteria.

Modules complete in this genome
- Serine biosynthesis, glycerate-3P => serine (M00020)
- Cysteine biosynthesis, serine => cysteine (M00021)
- Citrate cycle, first carbon oxidation, oxaloacetate => 2-oxoglutarate (M00010)
- Citrate cycle, second carbon oxidation, 2-oxoglutarate => oxaloacetate (M00011)
- Glyoxylate cycle (M00012)
- PRPP biosynthesis, ribose-5P => PRPP (M00005)
- Pentose phosphate pathway, non-oxidative phase, fructose-6P => ribose-5P (M00007)
- Citrate cycle (TCA cycle, Krebs cycle) (M00009)
- Phosphate acetyltransferase-acetate kinase pathway, acetyl-CoA => acetate (M00579)
- CAM (Crassulacean acid metabolism), dark (M00168)
- Pyruvate oxidation, pyruvate => acetyl-CoA (M00307)
- Methylcitrate cycle (M00982)
